# De Novo Triacylglycerol Biosynthesis TG(i-21:0/i-15:0/14:0) (SMP0041320, PW042224)

Organism: Homo sapiens
Category: Metabolic

## Summary
A triglyceride (TG, triacylglycerol, TAG, or triacylglyceride) is an ester derived from glycerol and three fatty acids. Triglycerides are the main constituents of body fat in humans and other animals, as well as vegetable fat. They are also present in the blood to enable the bidirectional transference of adipose fat and blood glucose from the liver, and are a major component of human skin oils. (Wikipedia) De novo biosynthesis of triglycerides is also known as the phosphatidic acid pathway, and it is mainly associated with the liver and adipose tissue. All membrane-localized enzymes are coloured dark green in the image. First, dihydroxyacetone phosphate (or glycerone phosphate) from glycolysis is used by the cytosolic enzyme glycerol-3-phosphate dehydrogenase [NAD(+)] to synthesize sn-glycerol 3-phosphate. Second, the mitochondrial outer membrane enzyme glycerol-3-phosphate acyltransferase esterifies an acyl-group to the sn-1 position of sn-glycerol 3-phosphate to form 1-acyl-sn-glycerol 3-phosphate (lysophosphatidic acid or LPA). The next three steps are localized to the endoplasmic reticulum membrane. The enzyme 1-acyl-sn-glycerol-3-phosphate acyltransferase converts LPA into phosphatidic acid (1,2-diacyl-sn-glycerol 3-phosphate) by esterifying an acyl-group to the sn-2 position of the glycerol backbone. Next, magnesium-dependent phosphatidate phosphatase catalyzes the conversion of phosphatidic acid into diacylglycerol. Last, the enzyme diacylglycerol O-acyltransferase synthesizes triacylglycerol from diacylglycerol and a fatty acyl-CoA.

## Proteins
Glycerol-3-phosphate acyltransferase 1, mitochondrial (GPAM, Q9HCL2); Glycerol-3-phosphate dehydrogenase [NAD(+)], cytoplasmic (GPD1, P21695); 1-acyl-sn-glycerol-3-phosphate acyltransferase alpha (AGPAT1, Q99943); Diacylglycerol O-acyltransferase 1 (DGAT1, O75907); Phosphatidate phosphatase LPIN1 (LPIN1, Q14693)

## Metabolites
Coenzyme A; DG(i-21:0/i-15:0/0:0); Dihydroxyacetone phosphate; Glycerol 3-phosphate; Hydrogen Ion; Isoheneicosanoyl-CoA; Isopentadecanoyl-CoA; LPA(i-21:0/0:0); NAD; NADH; PA(i-21:0/i-15:0); Phosphate; TG(i-21:0/i-15:0/14:0); Tetradecanoyl-CoA; Water

## Steps
1. NADH + Dihydroxyacetone phosphate + Hydrogen Ion => NAD + Glycerol 3-phosphate; enzyme: Glycerol-3-phosphate dehydrogenase [NAD(+)], cytoplasmic (GPD1)
2. Isoheneicosanoyl-CoA + Glycerol 3-phosphate => Coenzyme A + LPA(i-21:0/0:0); enzyme: Glycerol-3-phosphate acyltransferase 1, mitochondrial (GPAM)
3. Isopentadecanoyl-CoA + LPA(i-21:0/0:0) => Coenzyme A + PA(i-21:0/i-15:0); enzyme: 1-acyl-sn-glycerol-3-phosphate acyltransferase alpha (AGPAT1)
4. PA(i-21:0/i-15:0) + Water => DG(i-21:0/i-15:0/0:0) + Phosphate; enzyme: Phosphatidate phosphatase LPIN1 (LPIN1)
5. Tetradecanoyl-CoA + DG(i-21:0/i-15:0/0:0) => Coenzyme A + TG(i-21:0/i-15:0/14:0); enzyme: Diacylglycerol O-acyltransferase 1 (DGAT1)

## Linked pathways
Glycolysis via Dihydroxyacetone phosphate

## References
PMID 18238778, PMID 21873652, PMID 16214399, PMID 8944226, PMID 24549054, PMID 7772607, PMID 14702039, PMID 17974005